AGORA2 Staphylococcus epidermidis VCU126: Inositol phosphate metabolism
Organism: Staphylococcus epidermidis VCU126
6 reactions and 5 genes.

1. ATP:1D-Myo-Inositol-1, 3, 4, 6-Tetrakisphosphate 5-Phosphotransferase (HMR_6568), EC 2.7.1.140
   ATP + myo-inositol 1,3,4,6-tetrakisphosphate(8-) → ADP + H+ + myo-inositol 1,3,4,5,6-pentakisphosphate(10-)  (cytosol)
   Genes: SEVCU126_RS03765 or WP_001829786.1

2. myo-Inositol-hexakisphosphate 6-phosphohydrolase (MINOHPPH)
   H2O + myo-inositol hexakisphosphate(12-) ⇌ myo-inositol 1,3,4,5,6-pentakisphosphate(10-) + phosphate  (cytosol)
   Genes: SEVCU126_RS03440

3. Myo-Inositol 1-Phosphatase (MI1PP), EC 3.1.3.25
   H2O + 1D-myo-inositol 1-phosphate(2-) → myo-inositol + phosphate  (cytosol)
   Genes: SEVCU126_RS02205

4. Myo-Inositol 3-Phosphatase (MI3PP), EC 3.1.3.25
   H2O + 1D-myo-inositol 3-phosphate(2-) → myo-inositol + phosphate  (cytosol)
   Genes: SEVCU126_RS02205

5. Myo-Inositol 4-Phosphatase (MI4PP), EC 3.1.3.25
   H2O + 1D-myo-inositol 4-phosphate(2-) → myo-inositol + phosphate  (cytosol)
   Genes: SEVCU126_RS02205

6. ATP:1-phosphatidyl-1D-myo-inositol-4-phosphate 5-phosphotransferase (PMIPPT)
   ATP + 1-phosphatidyl-1D-myo-inositol 4-phosphate(3-) ⇌ ADP + H+ + phosphatidylinositol 4,5-bisphosphate  (cytosol)
   Genes: EQW00_RS06565 [WP_002440040.1]

Genes: SEVCU126_RS03765, WP_001829786.1, SEVCU126_RS02205, SEVCU126_RS03440, EQW00_RS06565